# Nitrogen cycle - Bacillus mycoides ATCC 6462
KEGG pathway bmyo01310
Organism: Bacillus mycoides ATCC 6462 (Prokaryotes > Bacteria > Bacilli > Bacillus)
Projected from a reference pathway through KEGG orthologs, so not all of it need apply to this organism.
Class: Pathway map

Reactions:
* Nitrite => Ammonia. Ammonia + 2 H2O + 6 Oxidized ferredoxin <=> Nitrite + 6 Reduced ferredoxin + 6 H+ (R00790, EC 1.7.7.1). Catalysed by ferredoxin-nitrite reductase: BG05_4467.
